Pathway: Galactose metabolism - Capnocytophaga sp. H2931
KEGG pathway capq00052
Organism: Capnocytophaga sp. H2931 (Prokaryotes > Bacteria > Bacteroidota > Capnocytophaga)
Projected from a reference pathway through KEGG orthologs, so not all of it need apply to this organism.
Class: Metabolism > Carbohydrate metabolism

[Galactose degradation, Leloir pathway, galactose => alpha-D-glucose-1P (module M00632, partly present)]
1) D-Galactose <=> alpha-D-Galactose (R10619, EC 5.1.3.3). Catalysed by aldose 1-epimerase: CGC52_00665.
2) alpha-D-Galactose => alpha-D-Galactose 1-phosphate. ATP + alpha-D-Galactose <=> ADP + alpha-D-Galactose 1-phosphate (R01092, EC 2.7.1.6). Catalysed by galactokinase: CGC52_01485.
3) alpha-D-Galactose 1-phosphate + UDP-glucose <=> UDP-alpha-D-galactose + D-Glucose 1-phosphate. Reaction R00955. No gene is listed for this step.
4) UDP-alpha-D-galactose <=> UDP-glucose. UDP-glucose <=> UDP-alpha-D-galactose (R00291, EC 5.1.3.2). Catalysed by UDP-glucose 4-epimerase: galE (CGC52_04935).

[Further reactions]
  D-Tagatose 6-phosphate <=> D-Tagatose 1,6-bisphosphate. D-Tagatose 6-phosphate + ATP <=> D-Tagatose 1,6-bisphosphate + ADP (R03236, EC 2.7.1.11). Catalysed by 6-phosphofructokinase 1: pfkA (CGC52_00765).
  D-Tagatose 6-phosphate <=> D-Tagatose 1,6-bisphosphate. CTP + D-Tagatose 6-phosphate <=> CDP + D-Tagatose 1,6-bisphosphate (R03237, EC 2.7.1.11). Catalysed by 6-phosphofructokinase 1: pfkA.
  D-Tagatose 6-phosphate <=> D-Tagatose 1,6-bisphosphate. UTP + D-Tagatose 6-phosphate <=> UDP + D-Tagatose 1,6-bisphosphate (R03238, EC 2.7.1.11). Catalysed by 6-phosphofructokinase 1: pfkA.
  D-Tagatose 6-phosphate <=> D-Tagatose 1,6-bisphosphate. ITP + D-Tagatose 6-phosphate <=> IDP + D-Tagatose 1,6-bisphosphate (R03239, EC 2.7.1.11). Catalysed by 6-phosphofructokinase 1: pfkA.
  Lactose => alpha-D-Glucose + D-Galactose. Lactose + H2O <=> alpha-D-Glucose + D-Galactose (R01678, EC 3.2.1.23). Catalysed by beta-galactosidase: CGC52_06225, CGC52_06435, CGC52_05190.
  Galactan => D-Galactose. Galactan + H2O <=> D-Galactose + Galactan (R01105, EC 3.2.1.23). Catalysed by beta-galactosidase: CGC52_06225, CGC52_06435, CGC52_05190.
  D-Glucose 1-phosphate <=> alpha-D-Glucose 6-phosphate (R00959, EC 5.4.2.2). Catalysed by phosphoglucomutase: CGC52_11080.
